One subsystem of BiGGr 562_29032, a genome-scale metabolic model of Escherichia coli (genome 562.29032): 12 reactions and 14 genes.
The model file names no subsystems; reactions are grouped by the subsystem or pathway that their identifiers have in BiGG, VMH, KEGG or MetaCyc, so a group may be only a fragment of its pathway.

- D-glucopyranose 6-phosphate(2-) + NADP(3-) <-> 6-O-phosphonato-D-glucono-1,5-lactone(2-) + hydron + NADPH(4-) in the cytosol. glucose 6-phosphate dehydrogenase (EC 1.1.1.363, 1.1.1.49), encoded by KEJEIIOB_03583. Rhea 15841.
- 6-O-phosphonato-D-glucono-1,5-lactone(2-) + H2O -> 6-phosphonatooxy-D-gluconate + hydron in the cytosol. 6-phosphogluconolactonase (EC 3.1.1.31), encoded by KEJEIIOB_00173. Rhea 12556.
- 6-phosphonatooxy-D-gluconate -> 2-dehydro-3-deoxy-6-phosphonato-D-gluconate(3-) + H2O in the cytosol. 6-phosphogluconate dehydratase (EC 4.2.1.12), encoded by KEJEIIOB_03584. Rhea 17277.
- 2-dehydro-3-deoxy-6-phosphonato-D-gluconate(3-) -> glyceraldehyde 3-phosphate(2-) + pyruvate in the cytosol. 2-dehydro-3-deoxy-phosphogluconate aldolase (EC 4.1.2.14, 4.1.2.55), encoded by KEJEIIOB_03585.
- glyceraldehyde 3-phosphate(2-) + sedoheptulose 7-phosphate(2-) <-> D-erythrose 4-phosphate(2-) + beta-D-fructofuranose 6-phosphate(2-) in the cytosol. transaldolase (EC 2.2.1.2), encoded by KEJEIIOB_00974 or KEJEIIOB_02927.
- sedoheptulose 1,7-bisphosphate(4-) <-> glycerone phosphate(2-) + D-erythrose 4-phosphate(2-) in the cytosol. Sedoheptulose 1,7-bisphosphate D-glyceraldehyde-3-phosphate-lyase (EC 4.1.2, 4.1.2.13), encoded by KEJEIIOB_02466. Rhea 30167.
- D-erythrose 4-phosphate(2-) + D-xylulose 5-phosphate(2-) <-> beta-D-fructofuranose 6-phosphate(2-) + glyceraldehyde 3-phosphate(2-) in the cytosol. transketolase (EC 2.2.1.1), encoded by KEJEIIOB_02457 or KEJEIIOB_02926.
- D-ribofuranose 5-phosphate(2-) + D-xylulose 5-phosphate(2-) <-> glyceraldehyde 3-phosphate(2-) + sedoheptulose 7-phosphate(2-) in the cytosol. transketolase (EC 2.2.1.1), encoded by KEJEIIOB_02457 or KEJEIIOB_02926.
- ATP(4-) + sedoheptulose 7-phosphate(2-) -> ADP(3-) + hydron + sedoheptulose 1,7-bisphosphate(4-) in the cytosol. phosphofructokinase (s7p) (EC 2.7.1, 2.7.1.11), encoded by KEJEIIOB_01450. Rhea 31443.
- 6-phosphonatooxy-D-gluconate + NADP(3-) -> CO2 + NADPH(4-) + D-ribulose 5-phosphate(2-) in the cytosol. phosphogluconate dehydrogenase (EC 1.1.1.351, 1.1.1.44), encoded by KEJEIIOB_03354. Rhea 10116.
- D-ribulose 5-phosphate(2-) <-> D-xylulose 5-phosphate(2-) in the cytosol. ribulose 5-phosphate 3-epimerase (EC 5.1.3.1), encoded by KEJEIIOB_02013. Rhea 13677.
- D-ribofuranose 5-phosphate(2-) <-> D-ribulose 5-phosphate(2-) in the cytosol. ribose-5-phosphate isomerase (EC 5.3.1.6), encoded by KEJEIIOB_02477 or KEJEIIOB_01270.

Genes: KEJEIIOB_01450, KEJEIIOB_03585, KEJEIIOB_00173, KEJEIIOB_02013, KEJEIIOB_00974, KEJEIIOB_02927, KEJEIIOB_02457, KEJEIIOB_02926, KEJEIIOB_03584, KEJEIIOB_03354, KEJEIIOB_03583, KEJEIIOB_02466, KEJEIIOB_02477, KEJEIIOB_01270

Subsystem: Pentose phosphate pathway